# Biosynthesis of secondary metabolites - Listeria monocytogenes EGD-e (serotype 1/2a) (part 2 of 2)
KEGG pathway lmo01110
Organism: Listeria monocytogenes EGD-e (serotype 1/2a) (Prokaryotes > Bacteria > Bacilli > Listeria)
The steps and any description are KEGG's general ones. This genome's genes are matched to them by orthology.

## Further reactions
  trans,trans-Farnesyl diphosphate <=> all-trans-Heptaprenyl diphosphate. trans,trans-Farnesyl diphosphate + 4 Isopentenyl diphosphate <=> all-trans-Heptaprenyl diphosphate + 4 Diphosphate (R09247, EC 2.5.1.30). Catalysed by heptaprenyl diphosphate synthase component 1: lmo1932; heptaprenyl diphosphate synthase component 2: lmo1930.
  Acyl-carrier protein + Malonyl-CoA <=> Malonyl-[acyl-carrier protein]. Malonyl-CoA + Acyl-carrier protein <=> CoA + Malonyl-[acyl-carrier protein] (R01626, EC 2.3.1.39). Catalysed by [acyl-carrier-protein] S-malonyltransferase: fabD (lmo1808).
  Acetyl-CoA <=> Malonyl-CoA. ATP + Acetyl-CoA + HCO3- <=> ADP + Orthophosphate + Malonyl-CoA (R00742, EC 6.4.1.2). Catalysed by acetyl-CoA carboxylase, biotin carboxylase subunit: lmo1357; acetyl-CoA carboxylase carboxyl transferase subunit alpha: accA (lmo1572); acetyl-CoA carboxylase carboxyl transferase subunit beta: accD (lmo1573); acetyl-CoA carboxylase biotin carboxyl carrier protein: lmo1356.
  Acetate <=> Acetyl-CoA. ATP + Acetate + CoA <=> AMP + Diphosphate + Acetyl-CoA (R00235, EC 6.2.1.1). Catalysed by acetyl-CoA synthetase: lmo2720.
  cis-beta-D-Glucosyl-2-hydroxycinnamate <=> cis-2-Hydroxycinnamate. cis-beta-D-Glucosyl-2-hydroxycinnamate + H2O <=> cis-2-Hydroxycinnamate + D-Glucose (R04998, EC 3.2.1.21). Catalysed by beta-glucosidase: lmo1729, lmo2781; beta-glucosidase: lmo0372.
  Malonyl-CoA <=> Dodecanoyl-[acyl-carrier protein]. Malonyl-CoA + Acetyl-CoA <=> Dodecanoyl-[acyl-carrier protein] (R11671). Catalysed by 3-oxoacyl-[acyl-carrier protein] reductase: lmo1394, fabG (lmo1807), fabG (lmo2815); enoyl-[acyl-carrier protein] reductase I: lmo0970; [acyl-carrier-protein] S-malonyltransferase: fabD.
  L-Aspartate <=> Oxaloacetate. L-Aspartate + 2-Oxoglutarate <=> Oxaloacetate + L-Glutamate (R00355, EC 2.6.1.1). Catalysed by aspartate aminotransferase: aspB.
  Phosphoenolpyruvate + Glycerone <=> Pyruvate + Glycerone phosphate (R01012, EC 2.7.1.121). Catalysed by phosphoenolpyruvate---glycerone phosphotransferase subunit DhaK: lmo0348, lmo2695.
  sn-Glycerol 1-phosphate <=> Heptaprenylglyceryl phosphate. sn-Glycerol 1-phosphate + all-trans-Heptaprenyl diphosphate <=> Heptaprenylglyceryl phosphate + Diphosphate (R12699, EC 2.5.1.-). Catalysed by heptaprenylglyceryl phosphate synthase: lmo1760.
  Heptaprenylglycerol <=> Diacetylheptaprenylglycerol. Heptaprenylglycerol + 2 Acetyl-CoA <=> Diacetylheptaprenylglycerol + 2 CoA (R12701, EC 2.3.1.-). Catalysed by heptaprenylglycerol acetyltransferase: lmo2480.
  Pyruvate <=> Phosphoenolpyruvate. ATP + Pyruvate + H2O <=> AMP + Phosphoenolpyruvate + Orthophosphate (R00199, EC 2.7.9.2). Catalysed by pyruvate, water dikinase: lmo0411.
  Pyruvate <=> Phosphoenolpyruvate. ATP + Pyruvate <=> ADP + Phosphoenolpyruvate (R00200, EC 2.7.1.40). Catalysed by pyruvate kinase: pykA (lmo1570).
  Pyruvate <=> Acetyl-CoA. Pyruvate + CoA + NAD+ <=> Acetyl-CoA + CO2 + NADH + H+ (R00209, EC 1.2.1.104). Catalysed by pyruvate dehydrogenase E1 component subunit alpha: pdhA (lmo1052); pyruvate dehydrogenase E1 component subunit beta: PdhB (lmo1053); dihydrolipoyl dehydrogenase: PdhD, lmo1371; pyruvate dehydrogenase E2 component (dihydrolipoyllysine-residue acetyltransferase): pdhC (lmo1054).
  Pyruvate <=> Acetyl-CoA. 2 Reduced ferredoxin + Acetyl-CoA + CO2 + 2 H+ <=> 2 Oxidized ferredoxin + Pyruvate + CoA (R01196, EC 1.2.7.1). Catalysed by pyruvate-ferredoxin/flavodoxin oxidoreductase: nifJ (lmo0829).
  L-Tyrosine <=> 3-(4-Hydroxyphenyl)pyruvate. L-Tyrosine + 2-Oxoglutarate <=> 3-(4-Hydroxyphenyl)pyruvate + L-Glutamate (R00734, EC 2.6.1.1, 2.6.1.9). Catalysed by aspartate aminotransferase: aspB; histidinol-phosphate aminotransferase: hisC.
  Dimethylallyl diphosphate <=> tRNA containing 6-isopentenyladenosine. Dimethylallyl diphosphate + tRNA adenine <=> Diphosphate + tRNA containing 6-isopentenyladenosine (R01122, EC 2.5.1.75). Catalysed by tRNA dimethylallyltransferase: miaA (lmo1294).
  Dimethylallyl diphosphate <=> 1-Hydroxy-2-methyl-2-butenyl 4-diphosphate. Dimethylallyl diphosphate + 2 Oxidized ferredoxin + H2O <=> 1-Hydroxy-2-methyl-2-butenyl 4-diphosphate + 2 Reduced ferredoxin + 2 H+ (R08210, EC 1.17.7.4). Catalysed by 4-hydroxy-3-methylbut-2-en-1-yl diphosphate reductase: ispH.
  Menaquinone <=> Menaquinol. Menaquinone + H+ + NADH <=> Menaquinol + NAD+ (R02964, EC 1.6.5.2). Catalysed by NAD(P)H dehydrogenase (quinone): lmo1789; NAD(P)H dehydrogenase (quinone): lmo0437.
  Phylloquinol <=> Phylloquinone. Phylloquinone + NADH + H+ <=> Phylloquinol + NAD+ (R03816, EC 1.6.5.2). Catalysed by NAD(P)H dehydrogenase (quinone): lmo1789; NAD(P)H dehydrogenase (quinone): lmo0437.
  (S)-2-Acetolactate <=> (R)-Acetoin. (S)-2-Acetolactate <=> (R)-Acetoin + CO2 (R02948, EC 4.1.1.5). Catalysed by acetolactate decarboxylase: lmo1992.
  2-Oxoglutarate <=> Succinyl-CoA. 2-Oxoglutarate + CoA + NAD+ <=> Succinyl-CoA + CO2 + NADH + H+ (R08549, EC 1.2.1.105). Catalysed by dihydrolipoyl dehydrogenase: PdhD, lmo1371.
  L-Glutamate <=> 2-Oxoglutarate. 2 L-Glutamate + NADP+ <=> L-Glutamine + 2-Oxoglutarate + NADPH + H+ (R00114, EC 1.4.1.13). Catalysed by glutamate synthase (NADPH) large chain: lmo1734; glutamate synthase (NADPH) small chain: gltD (lmo1733).
  L-Glutamate <=> L-Glutamyl 5-phosphate. ATP + L-Glutamate <=> ADP + L-Glutamyl 5-phosphate (R00239, EC 2.7.2.11). Catalysed by glutamate 5-kinase: proB (lmo1260).
  L-Glutamate <=> N-Acetyl-L-glutamate. Acetyl-CoA + L-Glutamate <=> CoA + N-Acetyl-L-glutamate (R00259, EC 2.3.1.1). Catalysed by glutamate N-acetyltransferase / amino-acid N-acetyltransferase: argJ (lmo1590).
  N-Acetyl-L-glutamate <=> N-Acetyl-L-glutamate 5-phosphate. ATP + N-Acetyl-L-glutamate <=> ADP + N-Acetyl-L-glutamate 5-phosphate (R02649, EC 2.7.2.8). Catalysed by acetylglutamate kinase: argB (lmo1589).
  Uroporphyrinogen I <=> Coproporphyrinogen I. Uroporphyrinogen I <=> Coproporphyrinogen I + 4 CO2 (R04972, EC 4.1.1.37). Catalysed by uroporphyrinogen decarboxylase: hemE.
  Coproporphyrinogen III <=> Coproporphyrin III. Coproporphyrinogen III + 3 Oxygen <=> Coproporphyrin III + 3 Hydrogen peroxide (R04178, EC 1.3.3.15). Catalysed by protoporphyrinogen/coproporphyrinogen III oxidase: lmo0884.
  Heme <=> Heme O. Heme + H2O + trans,trans-Farnesyl diphosphate <=> Heme O + Diphosphate (R07411, EC 2.5.1.141). Catalysed by heme o synthase: ctaB (lmo2057).
  Heme O <=> Heme A. Heme O + H2O + 2 Acceptor <=> Heme A + 2 Reduced acceptor (R07412, EC 1.17.99.9). Catalysed by heme a synthase: ctaA (lmo2058).
  Heme <=> 5-Oxo-delta-bilirubin. Heme + 5 Reduced acceptor + 4 Oxygen <=> 5-Oxo-delta-bilirubin + Fe2+ + Formaldehyde + 5 Acceptor + 4 H2O (R10468, EC 1.14.99.48). Catalysed by heme oxygenase (staphylobilin-producing): lmo0484.
  3-Phospho-D-glycerate <=> 3-Phospho-D-glyceroyl phosphate. ATP + 3-Phospho-D-glycerate <=> ADP + 3-Phospho-D-glyceroyl phosphate (R01512, EC 2.7.2.3). Catalysed by phosphoglycerate kinase: pgk (lmo2458).
  3-Phospho-D-glycerate <=> 3-Phosphonooxypyruvate. 3-Phospho-D-glycerate + NAD+ <=> 3-Phosphonooxypyruvate + NADH + H+ (R01513, EC 1.1.1.95). Catalysed by D-3-phosphoglycerate dehydrogenase / 2-oxoglutarate reductase: lmo2824.
  L-Serine <=> Pyruvate. L-Serine <=> Pyruvate + Ammonia (R00220, EC 4.3.1.17, 4.3.1.19). Catalysed by L-serine dehydratase: lmo1812, lmo1813; threonine dehydratase: ilvA (lmo1991).
  O-Phospho-L-serine <=> 3-Phosphonooxypyruvate. O-Phospho-L-serine + 2-Oxoglutarate <=> 3-Phosphonooxypyruvate + L-Glutamate (R04173, EC 2.6.1.52). Catalysed by phosphoserine aminotransferase: serC (lmo2825).
  L-Cystathionine <=> L-Homocysteine. L-Cystathionine + H2O <=> L-Homocysteine + Ammonia + Pyruvate (R01286, EC 4.4.1.13). Catalysed by cysteine-S-conjugate beta-lyase: lmo1679; cysteine-S-conjugate beta-lyase: lmo2370.
  L-Homocysteine <=> L-Methionine. 5-Methyltetrahydrofolate + L-Homocysteine <=> Tetrahydrofolate + L-Methionine (R00946, EC 2.1.1.13). Catalysed by methionine synthase / methylenetetrahydrofolate reductase (NADH): lmo1678.
  2-(2'-Methylthio)ethylmalic acid <=> 3-(2'-Methylthio)ethylmalic acid (R08620, EC 4.2.1.170). Catalysed by 3-isopropylmalate/(R)-2-methylmalate dehydratase large subunit: leuC.
  2-Oxo-5-methylthiopentanoic acid <=> Homomethionine. 2-Oxo-5-methylthiopentanoic acid + L-Amino acid <=> Homomethionine + 2-Oxo acid (R08622, EC 2.6.1.-). Catalysed by branched-chain amino acid aminotransferase: lmo0978.
  L-Homocysteine <=> L-Methionine. 5-Methyltetrahydropteroyltri-L-glutamate + L-Homocysteine <=> Tetrahydropteroyltri-L-glutamate + L-Methionine (R04405, EC 2.1.1.14). Catalysed by 5-methyltetrahydropteroyltriglutamate--homocysteine methyltransferase: lmo1681.
  D-Glycerate <=> 2-Phospho-D-glycerate. D-Glycerate + ATP <=> 2-Phospho-D-glycerate + ADP (R08572, EC 2.7.1.165). Catalysed by glycerate 2-kinase: lmo2736, lmo2832.
  2-Phospho-D-glycerate <=> Phosphoenolpyruvate. 2-Phospho-D-glycerate <=> Phosphoenolpyruvate + H2O (R00658, EC 4.2.1.11). Catalysed by enolase 1/2/3: eno (lmo2455).
  2-Phospho-D-glycerate <=> 3-Phospho-D-glycerate (R01518, EC 5.4.2.11, 5.4.2.12). Catalysed by 2,3-bisphosphoglycerate-dependent phosphoglycerate mutase: lmo2205; 2,3-bisphosphoglycerate-independent phosphoglycerate mutase: pgm (lmo2456).
  Ammonia <=> Carbamoyl phosphate. ATP + Ammonia + HCO3- <=> ADP + Carbamoyl phosphate + H2O (R00150, EC 2.7.2.2). Catalysed by carbamate kinase: lmo0039.
  Ammonia <=> L-Glutamine. L-Glutamine + H2O <=> L-Glutamate + Ammonia (R00256, EC 3.5.1.2, 6.3.5.5). Catalysed by carbamoyl-phosphate synthase large subunit: carB; carbamoyl-phosphate synthase small subunit: pyrAa; phosphoribosylformylglycinamidine synthase subunit PurQ / glutaminase: purL (lmo1770).
  L-Proline <=> (S)-1-Pyrroline-5-carboxylate. L-Proline + NAD+ <=> (S)-1-Pyrroline-5-carboxylate + NADH + H+ (R01248, EC 1.5.1.2). Catalysed by pyrroline-5-carboxylate reductase: proC (lmo0396), lmo1387.
  L-Proline <=> (S)-1-Pyrroline-5-carboxylate. L-Proline + NADP+ <=> (S)-1-Pyrroline-5-carboxylate + NADPH + H+ (R01251, EC 1.5.1.2). Catalysed by pyrroline-5-carboxylate reductase: proC, lmo1387.
  ATP + Glycerol <=> ADP + sn-Glycerol 3-phosphate (R00847, EC 2.7.1.30). Catalysed by glycerol kinase: lmo1034, glpK (lmo1538).
  Links Glycerol and Glycerone. Glycerol + NAD+ <=> Glycerone + NADH + H+ (R01034, EC 1.1.1.6). Catalysed by glycerol dehydrogenase: lmo0344.
  Phosphatidate <=> CDP-diacylglycerol. CTP + Phosphatidate <=> Diphosphate + CDP-diacylglycerol (R01799, EC 2.7.7.41). Catalysed by phosphatidate cytidylyltransferase: cdsA (lmo1316).
  Phosphatidate <=> 1-Acyl-sn-glycerol 3-phosphate. Phosphatidate + CoA <=> 1-Acyl-sn-glycerol 3-phosphate + Acyl-CoA (R02241, EC 2.3.1.51). Catalysed by 1-acyl-sn-glycerol-3-phosphate acyltransferase: lmo1647.
  Phosphatidylcholine <=> 1,2-Diacyl-sn-glycerol. Phosphatidylcholine + H2O <=> 1,2-Diacyl-sn-glycerol + Choline phosphate (R01312, EC 3.1.4.3). Catalysed by phospholipase C: plcB (lmo0205).
  1,2-Diacyl-sn-glycerol <=> Phosphatidate. ATP + 1,2-Diacyl-sn-glycerol <=> ADP + Phosphatidate (R02240, EC 2.7.1.107). Catalysed by diacylglycerol kinase (ATP): lmo1753.
  Phosphatidylethanolamine <=> 1,2-Diacyl-sn-glycerol. Phosphatidylethanolamine + H2O <=> 1,2-Diacyl-sn-glycerol + Ethanolamine phosphate (R02052, EC 3.1.4.3). Catalysed by phospholipase C: plcB.
  ADP <=> ATP. ATP + NDP <=> ADP + Nucleoside triphosphate (R00331, EC 2.7.4.6). Catalysed by nucleoside-diphosphate kinase: ndk (lmo1929).
  L-Glutamate 5-semialdehyde <=> L-Glutamyl 5-phosphate. L-Glutamate 5-semialdehyde + Orthophosphate + NADP+ <=> L-Glutamyl 5-phosphate + NADPH + H+ (R03313, EC 1.2.1.41). Catalysed by glutamate-5-semialdehyde dehydrogenase: proA (lmo1259).
  N-Acetyl-L-glutamate 5-semialdehyde <=> N-Acetyl-L-glutamate 5-phosphate. N-Acetyl-L-glutamate 5-semialdehyde + Orthophosphate + NADP+ <=> N-Acetyl-L-glutamate 5-phosphate + NADPH + H+ (R03443, EC 1.2.1.38). Catalysed by N-acetyl-gamma-glutamyl-phosphate reductase: argC (lmo1591).
  sn-Glycerol 3-phosphate <=> Glycerone phosphate. sn-Glycerol 3-phosphate + NAD+ <=> Glycerone phosphate + NADH + H+ (R00842, EC 1.1.1.94). Catalysed by glycerol-3-phosphate dehydrogenase (NAD(P)+): gpsA (lmo1936).
  sn-Glycerol 3-phosphate <=> Glycerone phosphate. sn-Glycerol 3-phosphate + NADP+ <=> Glycerone phosphate + NADPH + H+ (R00844, EC 1.1.1.94). Catalysed by glycerol-3-phosphate dehydrogenase (NAD(P)+): gpsA.
  sn-Glycerol 3-phosphate <=> Glycerone phosphate. sn-Glycerol 3-phosphate + FAD <=> Glycerone phosphate + FADH2 (R00848, EC 1.1.5.3). Catalysed by glycerol-3-phosphate dehydrogenase: glpD (lmo1293).
  sn-Glycerol 3-phosphate <=> 1-Acyl-sn-glycerol 3-phosphate. Acyl phosphate + sn-Glycerol 3-phosphate <=> 1-Acyl-sn-glycerol 3-phosphate + Orthophosphate (R12241, EC 2.3.1.275). Catalysed by acyl phosphate:glycerol-3-phosphate acyltransferase: lmo1284.
  D-Ribulose 5-phosphate <=> D-Xylulose 5-phosphate (R01529, EC 5.1.3.1). Catalysed by ribulose-phosphate 3-epimerase: lmo0499, lmo0505, lmo0735, lmo1818, lmo2659, lmo2661.
  2-Polyprenyl-6-methoxy-1,4-benzoquinone <=> 2-Polyprenyl-3-methyl-6-methoxy-1,4-benzoquinone. 2-Polyprenyl-6-methoxy-1,4-benzoquinone + S-Adenosyl-L-methionine <=> 2-Polyprenyl-3-methyl-6-methoxy-1,4-benzoquinone + S-Adenosyl-L-homocysteine (R08774). Catalysed by demethylmenaquinone methyltransferase / 2-methoxy-6-polyprenyl-1,4-benzoquinol methylase: ubiE.
  D-Fructose 6-phosphate <=> D-Fructose 1,6-bisphosphate. ATP + D-Fructose 6-phosphate <=> ADP + D-Fructose 1,6-bisphosphate (R00756, EC 2.7.1.11). Catalysed by 6-phosphofructokinase 1: pfkA (lmo1571).
  D-Fructose 1,6-bisphosphate <=> Glycerone phosphate + D-Glyceraldehyde 3-phosphate (R01068, EC 4.1.2.13). Catalysed by fructose-bisphosphate aldolase, class II: lmo0359, lmo2133, lmo2134.
  D-Glyceraldehyde 3-phosphate <=> Glycerone phosphate (R01015, EC 5.3.1.1). Catalysed by triosephosphate isomerase (TIM): lmo0346, tpiA (lmo2457).
  D-Glyceraldehyde 3-phosphate <=> 3-Phospho-D-glyceroyl phosphate. D-Glyceraldehyde 3-phosphate + Orthophosphate + NAD+ <=> 3-Phospho-D-glyceroyl phosphate + NADH + H+ (R01061, EC 1.2.1.12). Catalysed by glyceraldehyde 3-phosphate dehydrogenase (phosphorylating): gap (lmo2459).
  D-Glyceraldehyde 3-phosphate + D-Fructose 6-phosphate <=> D-Erythrose 4-phosphate + D-Xylulose 5-phosphate. D-Fructose 6-phosphate + D-Glyceraldehyde 3-phosphate <=> D-Erythrose 4-phosphate + D-Xylulose 5-phosphate (R01067, EC 2.2.1.1). Catalysed by transketolase: lmo0342, lmo1032, lmo1033, tkt (lmo1305), lmo2660.
  D-Glyceraldehyde 3-phosphate + Sedoheptulose 7-phosphate <=> D-Xylulose 5-phosphate + D-Ribose 5-phosphate. Sedoheptulose 7-phosphate + D-Glyceraldehyde 3-phosphate <=> D-Ribose 5-phosphate + D-Xylulose 5-phosphate (R01641, EC 2.2.1.1). Catalysed by transketolase: lmo0342, lmo1032, lmo1033, tkt, lmo2660.
  D-Ribose 5-phosphate <=> 5-Phospho-alpha-D-ribose 1-diphosphate. ATP + D-Ribose 5-phosphate <=> AMP + 5-Phospho-alpha-D-ribose 1-diphosphate (R01049, EC 2.7.6.1). Catalysed by ribose-phosphate pyrophosphokinase: prs (lmo0199), prs (lmo0509).
  D-Ribose 5-phosphate <=> D-Ribulose 5-phosphate (R01056, EC 5.3.1.6). Catalysed by ribose 5-phosphate isomerase A: lmo0975; ribose 5-phosphate isomerase B: lmo0345, lmo0498, lmo0736, lmo2662, lmo2674.
  D-Glyceraldehyde 3-phosphate + Sedoheptulose 7-phosphate <=> D-Erythrose 4-phosphate + D-Fructose 6-phosphate. Sedoheptulose 7-phosphate + D-Glyceraldehyde 3-phosphate <=> D-Erythrose 4-phosphate + D-Fructose 6-phosphate (R08575, EC 2.2.1.2). Catalysed by transaldolase: lmo0343, lmo2743.
  D-Fructose 6-phosphate <=> D-Fructose 1,6-bisphosphate. D-Fructose 1,6-bisphosphate + H2O <=> D-Fructose 6-phosphate + Orthophosphate (R00762, EC 3.1.3.11). Catalysed by fructose-1,6-bisphosphatase III: fbp (lmo0830).
  2-Oxoadipate <=> Glutaryl-CoA. 2-Oxoadipate + CoA + NAD+ <=> Glutaryl-CoA + CO2 + NADH + H+ (R01933, EC 1.2.1.-). Catalysed by dihydrolipoyl dehydrogenase: PdhD, lmo1371.
  Indole <=> L-Tryptophan. L-Serine + Indole <=> L-Tryptophan + H2O (R00674, EC 4.2.1.20). Catalysed by tryptophan synthase alpha chain: trpA; tryptophan synthase beta chain: trpB.
  2,3,4,5-Tetrahydrodipicolinate <=> N-Acetyl-L-2-amino-6-oxopimelate. 2,3,4,5-Tetrahydrodipicolinate + Acetyl-CoA + H2O <=> N-Acetyl-L-2-amino-6-oxopimelate + CoA (R04364, EC 2.3.1.89). Catalysed by tetrahydrodipicolinate N-acetyltransferase: lmo1011.
  L-Arginine <=> L-Citrulline. L-Arginine + H2O <=> L-Citrulline + Ammonia (R00552, EC 3.5.3.6). Catalysed by arginine deiminase: lmo0043.
  Agmatine <=> N-Carbamoylputrescine. Agmatine + H2O <=> N-Carbamoylputrescine + Ammonia (R01416, EC 3.5.3.12). Catalysed by agmatine deiminase: lmo0038, lmo0040.
  Prephenate <=> 3-(4-Hydroxyphenyl)pyruvate. Prephenate + NAD+ <=> 3-(4-Hydroxyphenyl)pyruvate + CO2 + NADH + H+ (R01728, EC 1.3.1.12). Catalysed by prephenate dehydrogenase: tyrA (lmo1924).
  Isocitrate <=> Oxalosuccinate. Isocitrate + NADP+ <=> Oxalosuccinate + NADPH + H+ (R01899, EC 1.1.1.42). Catalysed by isocitrate dehydrogenase: citC (lmo1566).
  Oxalosuccinate <=> 2-Oxoglutarate. Oxalosuccinate <=> 2-Oxoglutarate + CO2 (R00268, EC 1.1.1.42). Catalysed by isocitrate dehydrogenase: citC.
  (S)-Malate <=> Fumarate. (S)-Malate <=> Fumarate + H2O (R01082, EC 4.2.1.2). Catalysed by fumarate hydratase, class II: fumC (lmo2225).
  D-Glucose 1-phosphate <=> alpha-D-Glucose 6-phosphate (R00959, EC 5.4.2.2). Catalysed by phosphoglucomutase: lmo2475.
  alpha-D-Glucose 6-phosphate <=> beta-D-Glucose 6-phosphate (R02739, EC 5.3.1.9). Catalysed by glucose-6-phosphate isomerase: pgi (lmo2367).
  beta-D-Glucose 6-phosphate <=> D-Glucono-1,5-lactone 6-phosphate. beta-D-Glucose 6-phosphate + NADP+ <=> D-Glucono-1,5-lactone 6-phosphate + NADPH + H+ (R02736, EC 1.1.1.363, 1.1.1.49). Catalysed by glucose-6-phosphate 1-dehydrogenase: lmo1978.
  D-Glucono-1,5-lactone 6-phosphate <=> 6-Phospho-D-gluconate. D-Glucono-1,5-lactone 6-phosphate + H2O <=> 6-Phospho-D-gluconate (R02035, EC 3.1.1.31). Catalysed by 6-phosphogluconolactonase: lmo0558.
  6-Phospho-D-gluconate <=> D-Ribulose 5-phosphate. 6-Phospho-D-gluconate + NADP+ <=> D-Ribulose 5-phosphate + CO2 + NADPH + H+ (R01528, EC 1.1.1.44). Catalysed by 6-phosphogluconate dehydrogenase: lmo1376.
  6-Phospho-D-gluconate <=> D-Ribulose 5-phosphate. 6-Phospho-D-gluconate + NAD+ <=> D-Ribulose 5-phosphate + CO2 + NADH + H+ (R10221, EC 1.1.1.343). Catalysed by 6-phosphogluconate dehydrogenase: lmo1376.
  beta-D-Glucose 6-phosphate <=> D-Glucono-1,5-lactone 6-phosphate. beta-D-Glucose 6-phosphate + NAD+ <=> D-Glucono-1,5-lactone 6-phosphate + NADH + H+ (R10907, EC 1.1.1.363). Catalysed by glucose-6-phosphate 1-dehydrogenase: lmo1978.
  alpha-D-Glucose 6-phosphate <=> beta-D-Fructose 6-phosphate (R02740, EC 5.3.1.9). Catalysed by glucose-6-phosphate isomerase: pgi.
  alpha-D-Glucose 6-phosphate <=> D-Fructose 6-phosphate (R13199, EC 5.3.1.9). Catalysed by glucose-6-phosphate isomerase: pgi.
  D-Glucose 1-phosphate <=> D-Glucose 6-phosphate (R08639, EC 5.4.2.2). Catalysed by phosphoglucomutase: lmo2475.
  D-Glucose 6-phosphate <=> D-Glucose. ATP + D-Glucose <=> ADP + D-Glucose 6-phosphate (R00299, EC 2.7.1.2). Catalysed by glucokinase: lmo1339.
  D-Gluconic acid <=> 6-Phospho-D-gluconate. ATP + D-Gluconic acid <=> ADP + 6-Phospho-D-gluconate (R01737, EC 2.7.1.12). Catalysed by gluconokinase: lmo2712.
  D-Glucose 6-phosphate <=> D-Fructose 6-phosphate (R00771, EC 5.3.1.9). Catalysed by glucose-6-phosphate isomerase: pgi.
  1D-myo-Inositol 3-phosphate <=> myo-Inositol. 1D-myo-Inositol 3-phosphate + H2O <=> myo-Inositol + Orthophosphate (R01187, EC 3.1.3.25). Catalysed by myo-inositol-1(or 4)-monophosphatase: lmo1066.
  Starch <=> Maltose + Dextrin. Starch <=> Dextrin + Maltose (R02112, EC 3.2.1.133). Catalysed by cyclomaltodextrinase / maltogenic alpha-amylase / neopullulanase: lmo2126.
  Maltodextrin <=> Maltose. Maltodextrin + H2O <=> Maltose (R11262, EC 3.2.1.133). Catalysed by cyclomaltodextrinase / maltogenic alpha-amylase / neopullulanase: lmo2126.
  L-Homoserine <=> O-Succinyl-L-homoserine. Succinyl-CoA + L-Homoserine <=> CoA + O-Succinyl-L-homoserine (R01777, EC 2.3.1.46). Catalysed by homoserine O-acetyltransferase/O-succinyltransferase: metX (lmo0594).
  O-Succinyl-L-homoserine <=> Succinate + L-Cystathionine. O-Succinyl-L-homoserine + L-Cysteine <=> L-Cystathionine + Succinate (R03260, EC 2.5.1.48). Catalysed by cystathionine gamma-synthase: lmo1680.
  L-Threonine <=> 2-Oxobutanoate. L-Threonine <=> 2-Oxobutanoate + Ammonia (R00996, EC 4.3.1.19). Catalysed by threonine dehydratase: ilvA.
  Penicillin <=> 6-Aminopenicillanate. Penicillin + H2O <=> Carboxylate + 6-Aminopenicillanate (R02170, EC 3.5.1.11). Catalysed by penicillin V amidase: lmo0446.
  Fe-coproporphyrin III <=> Coproporphyrin III. Fe-coproporphyrin III + 2 H+ <=> Coproporphyrin III + Fe2+ (R11329, EC 4.99.1.9). Catalysed by protoporphyrin/coproporphyrin ferrochelatase: hemH.
  Aminofructose 6-phosphate <=> Iminoerythrose 4-phosphate. Aminofructose 6-phosphate + D-Ribose 5-phosphate <=> Iminoerythrose 4-phosphate + Sedoheptulose 7-phosphate (R06590, EC 2.2.1.1). Catalysed by transketolase: lmo0342, lmo1032, lmo1033, tkt, lmo2660.
  AMP <=> ADP. ATP + AMP <=> 2 ADP (R00127, EC 2.7.4.3). Catalysed by adenylate kinase: adk (lmo2611).
  IMP <=> 1-(5'-Phosphoribosyl)-5-formamido-4-imidazolecarboxamide. IMP + H2O <=> 1-(5'-Phosphoribosyl)-5-formamido-4-imidazolecarboxamide (R01127, EC 3.5.4.10). Catalysed by phosphoribosylaminoimidazolecarboxamide formyltransferase / IMP cyclohydrolase: purH (lmo1765).
  IMP <=> Xanthosine 5'-phosphate. IMP + NAD+ + H2O <=> Xanthosine 5'-phosphate + NADH + H+ (R01130, EC 1.1.1.205). Catalysed by IMP dehydrogenase: lmo0132, guaB (lmo2758).
  Xanthosine 5'-phosphate <=> Xanthine. Xanthosine 5'-phosphate + Diphosphate <=> Xanthine + 5-Phospho-alpha-D-ribose 1-diphosphate (R02142, EC 2.4.2.22, 2.4.2.8). Catalysed by xanthine phosphoribosyltransferase: lmo1885; bifunctional protein TilS/HprT: lmo0219.
  Xanthosine <=> Xanthine. Xanthosine + Orthophosphate <=> Xanthine + alpha-D-Ribose 1-phosphate (R02297, EC 2.4.2.1). Catalysed by purine-nucleoside phosphorylase: pnp (lmo1953); purine-nucleoside phosphorylase: deoD (lmo1856).
  L-Asparagine <=> L-Aspartate. L-Asparagine + H2O <=> L-Aspartate + Ammonia (R00485, EC 3.5.1.1). Catalysed by L-asparaginase: lmo1940.
  L-Asparagine <=> L-Aspartate. ATP + L-Aspartate + L-Glutamine + H2O <=> AMP + Diphosphate + L-Asparagine + L-Glutamate (R00578, EC 6.3.5.4). Catalysed by asparagine synthase (glutamine-hydrolysing): ansB (lmo1663).
  (S)-Lactate <=> Pyruvate. (S)-Lactate + NAD+ <=> Pyruvate + NADH + H+ (R00703, EC 1.1.1.27). Catalysed by L-lactate dehydrogenase: ldh (lmo0210), lmo1534, lmo1667.
  Ethanol <=> Acetaldehyde. Ethanol + NAD+ <=> Acetaldehyde + NADH + H+ (R00754, EC 1.1.1.1). Catalysed by acetaldehyde dehydrogenase / alcohol dehydrogenase: lmo1634.
  5-Phosphoribosylamine <=> 5-Phospho-alpha-D-ribose 1-diphosphate. 5-Phosphoribosylamine + Diphosphate + L-Glutamate <=> L-Glutamine + 5-Phospho-alpha-D-ribose 1-diphosphate + H2O (R01072, EC 2.4.2.14). Catalysed by amidophosphoribosyltransferase: purF (lmo1768).
  L-Leucine <=> 4-Methyl-2-oxopentanoate. L-Leucine + 2-Oxoglutarate <=> 4-Methyl-2-oxopentanoate + L-Glutamate (R01090, EC 2.6.1.42). Catalysed by branched-chain amino acid aminotransferase: lmo0978.
  alpha-D-Glucose <=> beta-D-Glucose (R01602, EC 5.1.3.3). Catalysed by aldose 1-epimerase: lmo2476.
  beta-D-Glucose <=> beta-D-Glucose 6-phosphate. ATP + beta-D-Glucose <=> ADP + beta-D-Glucose 6-phosphate (R01600, EC 2.7.1.2). Catalysed by glucokinase: lmo1339.
  Apo-[acyl-carrier protein] <=> Acyl-carrier protein. CoA + Apo-[acyl-carrier protein] <=> Adenosine 3',5'-bisphosphate + Acyl-carrier protein (R01625, EC 2.7.8.7). Catalysed by holo-[acyl-carrier protein] synthase: acpS (lmo0885).
  alpha-D-Glucose <=> alpha-D-Glucose 6-phosphate. ATP + alpha-D-Glucose <=> ADP + alpha-D-Glucose 6-phosphate (R01786, EC 2.7.1.2). Catalysed by glucokinase: lmo1339.
  N-Acetylornithine <=> N-Acetyl-L-glutamate 5-semialdehyde. N-Acetylornithine + 2-Oxoglutarate <=> N-Acetyl-L-glutamate 5-semialdehyde + L-Glutamate (R02283, EC 2.6.1.11). Catalysed by acetylornithine/N-succinyldiaminopimelate aminotransferase: argD (lmo1588).
  Prunasin <=> Mandelonitrile. Prunasin + H2O <=> Mandelonitrile + D-Glucose (R02558, EC 3.2.1.21). Catalysed by beta-glucosidase: lmo1729, lmo2781; beta-glucosidase: lmo0372.
  N6-Acetyl-LL-2,6-diaminoheptanedioate <=> LL-2,6-Diaminoheptanedioate. N6-Acetyl-LL-2,6-diaminoheptanedioate + H2O <=> Acetate + LL-2,6-Diaminoheptanedioate (R02733, EC 3.5.1.47). Catalysed by N-acetyldiaminopimelate deacetylase: lmo1012.
  Prunasin <=> Amygdalin. Prunasin + D-Glucose <=> Amygdalin + H2O (R02985, EC 3.2.1.21). Catalysed by beta-glucosidase: lmo1729, lmo2781; beta-glucosidase: lmo0372.
  Links (S)-2-Methylbutanoyl-CoA and CoA. (S)-2-Methylbutanoyl-CoA + Enzyme N6-(dihydrolipoyl)lysine <=> CoA + [Dihydrolipoyllysine-residue (2-methylpropanoyl)transferase] S-(2-methylbutanoyl)dihydrolipoyllysine (R03174, EC 2.3.1.168). Catalysed by 2-oxoisovalerate dehydrogenase E2 component (dihydrolipoyl transacylase): lmo1374.
  5-Phosphoribosylamine <=> 5'-Phosphoribosylglycinamide. ATP + 5-Phosphoribosylamine + Glycine <=> ADP + Orthophosphate + 5'-Phosphoribosylglycinamide (R04144, EC 6.3.4.13). Catalysed by phosphoribosylamine---glycine ligase: purD (lmo1764).
  5'-Phosphoribosylglycinamide <=> 5'-Phosphoribosyl-N-formylglycinamide. 10-Formyltetrahydrofolate + 5'-Phosphoribosylglycinamide <=> Tetrahydrofolate + 5'-Phosphoribosyl-N-formylglycinamide (R04325, EC 2.1.2.2). Catalysed by phosphoribosylglycinamide formyltransferase 1: purN (lmo1766).
  5'-Phosphoribosyl-N-formylglycinamide <=> 2-(Formamido)-N1-(5'-phosphoribosyl)acetamidine. ATP + 5'-Phosphoribosyl-N-formylglycinamide + L-Glutamine + H2O <=> ADP + Orthophosphate + 2-(Formamido)-N1-(5'-phosphoribosyl)acetamidine + L-Glutamate (R04463, EC 6.3.5.3). Catalysed by phosphoribosylformylglycinamidine synthase subunit PurS: lmo1771; phosphoribosylformylglycinamidine synthase subunit PurQ / glutaminase: purL; phosphoribosylformylglycinamidine synthase subunit PurL: purQ (lmo1769).
  2-(Formamido)-N1-(5'-phosphoribosyl)acetamidine <=> Aminoimidazole ribotide. ATP + 2-(Formamido)-N1-(5'-phosphoribosyl)acetamidine <=> ADP + Orthophosphate + Aminoimidazole ribotide (R04208, EC 6.3.3.1). Catalysed by phosphoribosylformylglycinamidine cyclo-ligase: purM (lmo1767).
  Aminoimidazole ribotide <=> 5-Carboxyamino-1-(5-phospho-D-ribosyl)imidazole. ATP + Aminoimidazole ribotide + HCO3- <=> ADP + Orthophosphate + 5-Carboxyamino-1-(5-phospho-D-ribosyl)imidazole (R07404, EC 6.3.4.18). Catalysed by 5-(carboxyamino)imidazole ribonucleotide synthase: purK (lmo1774).
  5-Carboxyamino-1-(5-phospho-D-ribosyl)imidazole <=> 1-(5-Phospho-D-ribosyl)-5-amino-4-imidazolecarboxylate (R07405, EC 5.4.99.18). Catalysed by 5-(carboxyamino)imidazole ribonucleotide mutase: purE (lmo1775).
  1-(5-Phospho-D-ribosyl)-5-amino-4-imidazolecarboxylate <=> 1-(5'-Phosphoribosyl)-5-amino-4-(N-succinocarboxamide)-imidazole. ATP + 1-(5-Phospho-D-ribosyl)-5-amino-4-imidazolecarboxylate + L-Aspartate <=> ADP + Orthophosphate + 1-(5'-Phosphoribosyl)-5-amino-4-(N-succinocarboxamide)-imidazole (R04591, EC 6.3.2.6). Catalysed by phosphoribosylaminoimidazole-succinocarboxamide synthase: purC (lmo1772).
  1-(5'-Phosphoribosyl)-5-amino-4-(N-succinocarboxamide)-imidazole <=> 1-(5'-Phosphoribosyl)-5-amino-4-imidazolecarboxamide. 1-(5'-Phosphoribosyl)-5-amino-4-(N-succinocarboxamide)-imidazole <=> Fumarate + 1-(5'-Phosphoribosyl)-5-amino-4-imidazolecarboxamide (R04559, EC 4.3.2.2). Catalysed by adenylosuccinate lyase: purB (lmo1773).
  1-(5'-Phosphoribosyl)-5-amino-4-imidazolecarboxamide <=> 1-(5'-Phosphoribosyl)-5-formamido-4-imidazolecarboxamide. 10-Formyltetrahydrofolate + 1-(5'-Phosphoribosyl)-5-amino-4-imidazolecarboxamide <=> Tetrahydrofolate + 1-(5'-Phosphoribosyl)-5-formamido-4-imidazolecarboxamide (R04560, EC 2.1.2.3). Catalysed by phosphoribosylaminoimidazolecarboxamide formyltransferase / IMP cyclohydrolase: purH.
  N6-Acetyl-LL-2,6-diaminoheptanedioate <=> N-Acetyl-L-2-amino-6-oxopimelate. N6-Acetyl-LL-2,6-diaminoheptanedioate + 2-Oxoglutarate <=> N-Acetyl-L-2-amino-6-oxopimelate + L-Glutamate (R04467, EC 2.6.1.-). Catalysed by aminotransferase: lmo1006.
  2-Octaprenyl-6-methoxy-1,4-benzoquinone <=> 2-Octaprenyl-3-methyl-6-methoxy-1,4-benzoquinone. 2-Octaprenyl-6-methoxy-1,4-benzoquinone + S-Adenosyl-L-methionine <=> 2-Octaprenyl-3-methyl-6-methoxy-1,4-benzoquinone + S-Adenosyl-L-homocysteine (R04990). Catalysed by demethylmenaquinone methyltransferase / 2-methoxy-6-polyprenyl-1,4-benzoquinol methylase: ubiE.
  Links Sinigrin and Sinigrin-6-phosphate. Sinigrin + Protein N(pi)-phospho-L-histidine <=> Sinigrin-6-phosphate + Protein histidine (R13791, EC 2.7.1.-). Catalysed by beta-glucoside PTS system EIICBA component: lmo0027, lmo0738, lmo1035, lmo2772, bvrB (lmo2787).
  UDP-glucose <=> D-Glucose 1-phosphate. UTP + D-Glucose 1-phosphate <=> Diphosphate + UDP-glucose (R00289, EC 2.7.7.9). Catalysed by UTP--glucose-1-phosphate uridylyltransferase: lmo1078.
  D-Fructose <=> D-Fructose 6-phosphate. ATP + D-Fructose <=> ADP + D-Fructose 6-phosphate (R00760, EC 2.7.1.4). Catalysed by fructokinase: lmo0813.
  Sucrose <=> D-Fructose. Sucrose + H2O <=> D-Fructose + D-Glucose (R00801, EC 3.2.1.20). Catalysed by alpha-glucosidase: lmo0183.
  (S)-3-Methyl-2-oxopentanoic acid + Enzyme N6-(lipoyl)lysine <=> [Dihydrolipoyllysine-residue (2-methylpropanoyl)transferase] S-(2-methylbutanoyl)dihydrolipoyllysine + CO2 (R04225, EC 1.2.4.4). Catalysed by 2-oxoisovalerate dehydrogenase E1 component subunit alpha: lmo1372; 2-oxoisovalerate dehydrogenase E1 component subunit beta: lmo1373.
  Enzyme N6-(dihydrolipoyl)lysine + NAD+ <=> Enzyme N6-(lipoyl)lysine + NADH + H+ (R07618, EC 1.8.1.4). Catalysed by dihydrolipoyl dehydrogenase: PdhD, lmo1371.
  Sinigrin-6-phosphate + H2O <=> Allyl isothiocyanate + Sulfate + D-Glucose 6-phosphate (R13792, EC 3.2.1.86). Catalysed by 6-phospho-beta-glucosidase: lmo0018, lmo0261, lmo0271, lmo0319, lmo0574, lmo0739, lmo0917, lmo2761, lmo2771.

## Other genes on the map
  lmo1867: pyruvate phosphate dikinase [K01006; EC 2.7.9.1]
  plsX (lmo1809): glycerol-3-phosphate acyltransferase PlsX [K03621; EC 2.3.1.274]

## Modules complete in this genome
  Valine/isoleucine biosynthesis, pyruvate => valine / 2-oxobutanoate => isoleucine (M00019)
  Cysteine biosynthesis, serine => cysteine (M00021)
  Shikimate pathway, phosphoenolpyruvate + erythrose-4P => chorismate (M00022)
  Tryptophan biosynthesis, chorismate => tryptophan (M00023)
  C10-C20 isoprenoid biosynthesis, bacteria (M00364)
  Histidine biosynthesis, PRPP => histidine (M00026)
  Menaquinone biosynthesis, chorismate (+ polyprenyl-PP) => menaquinol (M00116)
  Pantothenate biosynthesis, valine/L-aspartate => pantothenate (M00119)
  Threonine biosynthesis, aspartate => homoserine => threonine (M00018)
  C5 isoprenoid biosynthesis, non-mevalonate pathway (M00096)
  Leucine biosynthesis, 2-oxoisovalerate => 2-oxoisocaproate (M00432)
  dTDP-L-Rha biosynthesis, Glc-1P => dTDP-L-Rha (M00793)
